One subsystem of 89152.14 (emmamglass/ProbioticsAndWomensHealth), a genome-scale metabolic model of Peptacetobacter hiranonis: 8 reactions and 12 genes.
The model file names no subsystems; reactions are grouped by the subsystem or pathway that their identifiers have in BiGG, VMH, KEGG or MetaCyc, so a group may be only a fragment of its pathway.
The model names genes by KEGG entries, such as phx:KGNDJEFE_00790. These are probably homologs, not this organism's own genes.

1. 6-Methylthiopurine 5'-Monophosphate Ribonucleotide:Diphosphate Phospho-D-Ribosyltransferase, EC 2.4.2.8
   PRPP + 6-Methylmercaptopurine <=> 6-Methylthioinosine-5'-monophosphate + PPi + H+  (cytosol)
   Genes: phx:KGNDJEFE_00790 or phx:KGNDJEFE_00594

2. 6-Thioinosine 5'-Monophosphate:Diphosphate Phospho-D-Ribosyltransferase, EC 2.4.2.8
   Mercaptopurine + PRPP <=> 6-Thioinosine 5'-monophosphate + PPi + H+  (cytosol)
   Genes: phx:KGNDJEFE_00790 or phx:KGNDJEFE_00594

3. 6-thioinosine 5'-monophosphate:NAD+ oxidoreductase, EC 1.1.1.205
   NAD + 6-Thioinosine 5'-monophosphate + H2O <=> 6-Thioxanthine 5'-monophosphate + NADH + H+  (cytosol)
   Genes: mig:Metig_1011 or mka:MK1600 or phx:KGNDJEFE_01773 or pya:PYCH_13820

4. 6-Thioxanthine 5'-Monophosphate:L-Glutamine Amido-Ligase (Amp-Forming), EC 6.3.5.2
   H2O + ATP + L-Glutamine + 6-Thioxanthine 5'-monophosphate <=> 6-Thioguanosine monophosphate + PPi + AMP + L-Glutamate + 3 H+  (cytosol)
   Genes: phx:KGNDJEFE_00382 or phx:KGNDJEFE_00381

5. 6-Thioguanosine Monophosphate:Diphosphate Phospho-D-Ribosyltransferase, EC 2.4.2.8
   Thioguanine + PRPP <=> 6-Thioguanosine monophosphate + PPi + H+  (cytosol)
   Genes: phx:KGNDJEFE_00790 or phx:KGNDJEFE_00594

6. 5-fluorouridine:phosphate alpha-D-ribosyltransferase, EC 2.4.2.3
   5-FU + Ribose 1-phosphate => 5-Fluorouridine + Phosphate  (cytosol)
   Genes: phx:KGNDJEFE_02279

7. ATP:5-fluorouridine 5'-phosphotransferase, EC 2.7.1.48
   5-Fluorouridine + ATP <=> 5-Fluorouridine monophosphate + ADP + H+  (cytosol)
   Genes: phx:KGNDJEFE_02110 or psub:Pelsub_P2740

8. 5'-deoxy-5-fluorocytidine aminohydrolase, EC 3.5.4.5
   5'-Deoxy-5-fluorocytidine + H2O + H+ <=> Doxifluridine + NH3  (cytosol)
   Genes: phx:KGNDJEFE_01999

Genes: mig:Metig_1011, mka:MK1600, phx:KGNDJEFE_01773, pya:PYCH_13820, phx:KGNDJEFE_00790, phx:KGNDJEFE_00594, phx:KGNDJEFE_02110, psub:Pelsub_P2740, phx:KGNDJEFE_02279, phx:KGNDJEFE_01999, phx:KGNDJEFE_00382, phx:KGNDJEFE_00381

Subsystem: Drug metabolism - other enzymes